1383068.3 (emmamglass/PATHGENN): Reactions with no subsystem
Organism: Campylobacter jejuni subsp. jejuni 00-2544
81 reactions and 86 genes.
The model names genes by KEGG entries, such as hala:Hrd1104_02775. These are probably homologs, not this organism's own genes.

reaction | equation | compartment | EC | gene rule | PMID
rxn35454_c: (FeFe)-hydrogenase | 2 H+ + 2 Reducedferredoxin <=> 2 Oxidizedferredoxin + H2 | cytosol | 1.12.7.2, 1.12.99.- | hala:Hrd1104_02775 or mfo:Metfor_0144 or atm:ANT_22050 | -
rxn31312_c: 2-oxoglutarate synthase | CO2 + H+ + Succinyl-CoA + Reducedferredoxin <=> CoA + 2-Oxoglutarate + Oxidizedferredoxin | cytosol | 1.2.7.3 | cji:CJSA_0505 or cje:Cj0536 or cje:Cj0535 or cje:Cj0537 | -
rxn35488_c: Hydrogen-sulfide:ferredoxin oxidoreductase | 7 H+ + Selenite + 6 Reducedferredoxin <=> 3 H2O + Selenide + 6 Oxidizedferredoxin | cytosol | 1.8.7.1 | ppn:Palpr_1617 | -
rxn06418_c: Hydrogen selenide:NADP+ oxidoreductase | 3 H2O + 3 NADPH + Selenide <=> 3 NADP + 10 H+ + Selenite | cytosol | 1.8.1.2 | - | -
rxn13994_c: AMP,sulfite:(acceptor) oxidoreductase | AMP + 2 Cytochrome c3+ + Selenite <=> 2 Cytochrome c2+ + Adenylylselenate | cytosol | 1.8.99.2 | amt:Amet_3494 | -
rxn33884_c: Cytochrome C Oxidase | O2 + 4 H+ + 4 Cytochrome c2+ <=> 2 H2O + 4 Cytochrome c3+ | cytosol | 1.7.2.1, 1.9.3.1 | shew:CKQ84_06780 or hhy:Halhy_4875 | -
rxn14173_c: Nitrite:(acceptor) oxidoreductase | H2O + Nitrite + 2 Cytochrome c3+ <=> Nitrate + 3 H+ + 2 Cytochrome c2+ | cytosol | 1.7.99.4 | cje:Cj0780 | -
rxn16597_c: Nitrite:Nitrite Oxidoreductase | 3 Nitrite <=> H2O + H+ + Nitrate + 2 NO | cytosol | 1.7.6.1 | - | -
rxn40643_c | 4 O2 + 2 L-Arginine + 4 H+ + 3 Reduced-flavodoxins <=> 4 H2O + 2 Citrulline + 2 NO + 3 Oxidized-flavodoxins | cytosol | 1.14.14.47 | - | -
rxn03372_c: ATP:adenylylsulfate 3'-phosphotransferase | ATP + Adenylylselenate <=> 3'-Phosphoadenylylselenate + ADP + H+ | cytosol | 2.7.1.25 | cad:Curi_c25190 or ave:Arcve_1017 or taz:TREAZ_1731 or brk:CWS35_01960 or bju:BJ6T_83700 or pmob:HG718_01310 | -
rxn41598_c | 12 Reduced-ferredoxins + 40 H2O + 40 ATP + N2 <=> 12 Oxidized-ferredoxins + 40 ADP + 40 Phosphate + 2 NH3 + 26 H+ + 3 H2 | cytosol | 1.18.6.2 | - | -
rxn06741_c: Udp-N-Acetyl-D-Galactosamine:D-Glucuronyl-N-Acetyl-1,3-Beta-D-Galactosaminylproteoglycan Beta-1,4-N-Acetylgalactosaminyltransferase | D-Glucuronyl-N-acetyl-1,3-beta-D-galactosaminylproteoglycan + UDP-N-acetyl-D-galactosamine <=> N-Acetyl-beta-D-galactosaminyl-1,4-beta-D-glucuronyl-N-acetyl-1,3- beta-D-galactosaminylproteoglycan + UDP | cytosol | 2.4.1.175 | ag:BAC00523 or this:HZT40_01845 or fbl:Fbal_0446 | -
rxn32810_c: 3'(2'),5'-BISPHOSPHATE-NUCLEOTIDASE-RXN | Adenosine 3-5-bisphosphate + H2O => Phosphate + AMP | cytosol | 3.1.3.7 | bcp:BLBCPU_438 or cji:CJSA_1591 or kst:KSMBR1_2007 or dal:Dalk_2742 | -
rxn04051_c: precorrin-6Y C5,15-methyltransferase (decarboxylating) | Cobalt-precorrin 6B + 2 S-Adenosyl-L-methionine <=> Cobalt-precorrin 8 + CO2 + 2 S-Adenosyl-homocysteine + H+ | cytosol | 2.1.1.132 | mmx:MmarC6_1451 | -
rxn14216_c: S-adenosyl-L-methionine:tRNA 5-methylaminomethyl-2-thiouridinemethyltransferase | tRNA containing 5-aminomethyl-2-thiouridine + S-Adenosyl-L-methionine <=> tRNA containing 5-methylaminomethyl-2-thiouridylate + S-Adenosyl-homocysteine + H+ | cytosol | 2.1.1.61 | cje:Cj1268c | -
rxn02030_c: Acetaldehyde oxime hydro-lyase | Aldoxime <=> R-CN + H2O | cytosol | 4.99.1.5 | noh:G5V57_16060 | -
rxn13976_c: tRNA containing 5-carboxymethylaminomethyl-2-thiouridine:oxygenoxidoreductase | tRNA containing cnm5s2U + H2O + O2 <=> tRNA containing 5-aminomethyl-2-thiouridine + H2O2 + Glyoxalate | cytosol | 1.5.3.- | cje:Cj1268c | -
rxn14132_c: [enzyme]-S-sulfanylcysteine:tRNA-uridine sulfurtransferase(ATP-hydrolysing) | tRNA uridine + C15812 + ATP <=> tRNA containing s2U + C15811 + PPi + AMP | cytosol | 2.8.1.4 | cje:Cj0053c or loki:Lokiarch_10700 or cje:Cj1633 | -
rxn26310_c: Pled | 2 GTP <=> cdiGMP + 2 PPi + 2 H+ | cytosol | 2.7.7.65 | paco:AACT_2886 or gtl:EP073_05690 or micg:GJV80_17860 or tjr:TherJR_1765 or hmr:Hipma_0333 or caby:Cabys_1654 or swo:Swol_0600 or had:CDV25_03565 or wen:wHa_01880 or lsd:EMK97_18055 or acaa:ACAN_0617 or dsf:UWK_03168 or slac:SKTS_23530 | -
rxn26073_c: Phosphodiesterase (Misleading) | H2O + cdiGMP <=> 5'-Phosphoguanylyl(3'->5')guanosine + H+ | cytosol | 3.1.4.52 | scot:HBA18_16695 or mad:HP15_p187g91 or sks:FCN78_13890 or psm:PSM_A1198 or amac:MASE_09290 | -
rxn20161_c: Malate Oxidase | O2 + L-Malate => H2O2 + Oxaloacetate | cytosol | 1.1.3.3 | cje:Cj0393c | -
rxn28381_c: Histidinol dehydrogenase | H2O + 2 NAD + L-Histidinol <=> 2 NADH + 3 H+ + L-Histidine | cytosol | 1.1.1.23 | tpi:TREPR_3204 or cje:Cj1598 | -
protein_rxn: Protein biosynthesis | 0.5 L-Asparagine + 0.5 L-Alanine + 0.25 L-Arginine + 0.5 L-Aspartate + 0.05 L-Cysteine + 0.25 L-Glutamine + 0.5 L-Glutamate + 0.5 Glycine + 0.05 L-Histidine + 0.5 L-Isoleucine + 0.5 L-Leucine + 0.5 L-Lysine + 0.25 L-Methionine + 0.5 L-Phenylalanine + 0.25 L-Proline + 0.5 L-Serine + 0.5 L-Threonine + 0.05 L-Tryptophan + 0.25 L-Tyrosine + 0.5 L-Valine + H2O + 20 ATP => Protein biosynthesis + 20 ADP + 20 Phosphate | cytosol | - | - | -
biomass_GmNeg: Biomass Reaction | 0.4 Protein biosynthesis + 0.15 RNA transcription + 0.05 DNA replication + 0.05 Lipid + 0.2 Cofactor Pool + 20 H2O + 20 ATP => Biomass + 20 ADP + 20 Phosphate | cytosol | - | - | -
rxn34191_c: Acylphosphatase | H2O + 1,3-Bisphospho-D-glycerate => 3-Phosphoglycerate + Phosphate + H+ | cytosol | 3.6.1.7 | laca:LAC1533_1324 | -
rxn35518_c: Aconitate Hydratase, Glyoxysome | Citrate <=> Isocitrate | cytosol | 4.2.1.3 | cje:Cj0835c | -
rxn11663_c: 4-(phosphonooxy)threonine:NAD oxidoreductase | NAD + 4-(Phosphonooxy)-threonine => NADH + CO2 + 3-Amino-2-oxopropyl phosphate | cytosol | 1.1.1.262 | cje:Cj1239 or rhj:HZY79_12550 | -
rxn33241_c: O3-Acetyl-L-serine acetate-lyase (adding hydrogen sulfide) | H2S2O3 + O-Acetyl-L-serine + trdrd <=> Acetate + H+ + Sulfite + L-Cysteine + trdox | cytosol | 2.5.1.47, 2.5.1.49 | cje:Cj0912c or cjej:N564_01723 | -
rxn31408_c: Hydrogen Sulfide Nadp Oxidoreductase | 3 H2O + NADP + H2S <=> NADPH + 5 H+ + Sulfite | cytosol | - | mdr:MDOR_23490 | -
rxn34626_c: (S)-2-Acetolactate pyruvate-lyase (carboxylating) | 2-Hydroxyethyl-ThPP + Pyruvate <=> TPP + (2S)-2-hydroxy-2-methyl-3-oxobutanoate | cytosol | 2.2.1.6 | cje:Cj0575 or cje:Cj0574 | -
rxn31792_c: (S)-2-Aceto-2-hydroxybutanoate pyruvate-lyase (carboxylating) | 2-Oxobutyrate + 2-Hydroxyethyl-ThPP <=> TPP + 2-Aceto-2-hydroxybutanoate | cytosol | 2.2.1.6 | cje:Cj0575 or cje:Cj0574 | -
rxn33391_c: 2-Acetolactate pyruvate-lyase (carboxylating) | Pyruvate + 2-Hydroxyethyl-ThPP <=> TPP + ALCTT | cytosol | 2.2.1.6 | cje:Cj0575 or cje:Cj0574 | -
rxn06522_c: Monocarboxylic acid amide amidohydrolase | Monocarboxylic acid amide + H2O <=> NH3 + Carboxylic acid | cytosol | 3.5.1.4 | lagg:B0E33_10030 or vei:Veis_0353 | -
rxn37889_c: 1.3.1.10-RXN | Acyl-[acyl-carrier protein] + NADP <=> trans-2,3-Dehydroacyl-[acyl-carrier protein] + NADPH + H+ | cytosol | 1.3.1.10, 1.3.1.104, 1.3.1.39 | cje:Cj1400c | -
rxn31397_c: Methanol Hydrogen Peroxide Oxidoreductase | Methanol + H2O2 => Formaldehyde + 2 H2O | cytosol | 1.11.1.21, 1.11.1.6, 1.11.1.7 | cje:Cj1385 | -
rxn32605_c: dTDPglucose 4-epimerase | dTDPglucose <=> dTDP-galactose | cytosol | 5.1.3.2 | cje:Cj1131c | -
rxn21936_c: Os03g0599800 protein | UDP-L-arabinofuranose <=> UDP-L-arabinose | cytosol | 5.4.99.30 | cje:Cj1439c | -
rxn02875_c: N-Acetylmuramoyl-Ala amidohydrolase | N-Acetylmuramoyl-Ala + H2O <=> N-Acetyl-D-muramoate + L-Alanine | cytosol | 3.5.1.28 | cje:Cj1269c or cth:Cthe_0605 or thet:F1847_00260 | -
rxn16520_c: UDP-N-acetyl-D-glucosamine:protein-O-beta-N-acetyl-D-glucosaminyl transferase | [Protein]-L-serine + UDP-N-acetylglucosamine <=> [Protein]-3-O-(N-acetyl-D-glucosaminyl)-L-serine + UDP | cytosol | 2.4.1.255 | htq:FRZ44_11400 | -
rxn30541_c: 3-Methyl-2-Oxobutanoate:Lipoamide Oxidoreductase(Decarboxylating And Acceptor-2-Methylpropanoylating) | Lipoamide + H+ + 3-Methyl-2-oxobutanoate => S-(2-Methylpropionyl)-dihydrolipoamide + CO2 | cytosol | 1.2.4.4 | sta:STHERM_c19760 or nba:CUN60_05185 | -
rxn31250_c: 2-oxoisovalerate dehydrogenase, putative / 3-methyl-2-oxobutanoate dehydrogenase, putative / branched-chain alpha-keto acid dehydrogenase E1 alpha subunit, putative | 2-Oxo-3-methylvalerate + H+ + Lipoamide <=> S-(2-Methylbutanoyl)-dihydrolipoamide + CO2 | cytosol | 1.2.4.4 | sta:STHERM_c19760 or nba:CUN60_05185 | -
rxn15882_c: ATP:N-acetyl-D-glucosamine 1-phosphotransferase | ATP + N-Acetyl-beta-D-glucosamine <=> 2-acetamido-2-deoxy-1-O-phosphonato-alpha-D-glucopyranose + ADP + H+ | cytosol | 2.7.1.162 | pleo:OHA_1_02959 | -
rxn16221_c: CTP:tRNA cytidylyltransferase | tRNA with a 3' cytidine + CTP <=> tRNA with a 3' CC + PPi + H+ | cytosol | 2.7.7.72 | cje:Cj0789 | -
rxn16223_c: ATP:tRNA adenylyltransferase | tRNA with a 3' CC + ATP <=> tRNA with a 3' CCA end + PPi + H+ | cytosol | 2.7.7.72 | cje:Cj0789 | -
rxn34789_c: glutathione-disulfide reductase | NADH + H+ + Oxidized glutathione <=> NAD + 2 GSH | cytosol | 1.8.1.7 | llm:llmg_2331 | -
rxn12059_c: Plastoquinol:oxidized-plastocyanin oxidoreductase | Plastoquinol-9 + 2 Oxidized plastocyanin <=> Plastoquinone A + 2 Reduced plastocyanin + 2 H+ | cytosol | 1.10.9.1 | gme:Gmet_1922 | -
rxn11995_c: Plastoquinol:oxidized-plastocyanin oxidoreductase | Plastoquinol-1 + 2 Oxidized plastocyanin <=> Plastoquinone-1 + 2 H+ + 2 Reduced plastocyanin | cytosol | 1.10.9.1 | gme:Gmet_1922 | -
rxn31394_c: Udp Glucose Nad 6 Oxidoreductase | H2O + NAD + UDP-glucose => NADH + 4 H+ + UDPglucuronate | cytosol | - | cje:Cj1441c | -
rxn07241_c: Alpha-D-Glucuronate:N-Acetyl-Beta-D-Galactosaminyl-(1->4)-Beta-D-Glucuronosyl-Proteoglycan 3-Beta-Glucuronosyltransferase | N-Acetyl-beta-D-galactosaminyl-(1->4)-beta-D- glucuronosylproteoglycan + UDPglucuronate <=> beta-D-Glucuronosyl-(1->3)-N-acetyl-beta-D-galactosaminyl-(1->4)- beta-D-glucuronosylproteoglycan + UDP | cytosol | 2.4.1.226 | ag:BAC00523 or this:HZT40_01845 or fbl:Fbal_0446 | -
rxn06429_c: NADH:(quinone-acceptor) oxidoreductase | Vitamin K + NADH + H+ <=> Reduced Vitamin K + NAD | cytosol | 1.6.5.2 | meth:MBMB1_1731 | -
rxn03264_c: Atp:L-Selenomethione S-Adenosyltransferase | H2O + ATP + Selenomethionine <=> Se-Adenosylselenomethionine + Phosphate + PPi + H+ | cytosol | 2.5.1.6 | cjx:BN867_10880 | -
rxn06485_c: tRNA-guanine:queuine tRNA-ribosyltransferase | Base Q + tRNA guanine <=> tRNA queuine + Guanine | cytosol | 2.4.2.29 | cje:Cj1010 or psf:PSE_3210 | -
rxn16485_c: UDP-glucose:ditrans,octacis-undecaprenyl-phosphate glucose phosphotransferase | (2Z,6Z,10Z,14Z,18Z,22Z,26Z,30Z,34E,38E)-3,7,11,15,19,23,27,31,35,39,43-undecamethyltetratetraconta-2,6,10,14,18,22,26,30,34,38,42-undecaen-1-yl phosphate + UDP-glucose <=> alpha-D-Glucopyranosyl-diphospho-ditrans,octacis-undecaprenol + UMP | cytosol | 2.7.8.31 | bbt:BBta_1068 | -
cofactor_rxn: Cofactor Pool | 0.005 Folate + 0.005 Mn2+ + 0.005 Na+ + 0.005 Ca2+ + 0.005 K+ + 0.005 Cl- + 0.005 BIOT + 0.005 PAN + 0.005 Pyridoxol + 0.005 Nicotinamide + 0.005 ABEE + 0.005 Riboflavin + 0.005 Thiamin + 0.005 Co2+ + 0.005 Mg + 0.005 Fe2+ + 0.005 Acetyl-CoA + 0.0005 CoA + 0.0005 FAD + 0.005 NAD + 0.005 NADH + 0.005 NADP + 0.005 NADPH + 0.005 ATP + 0.005 ADP + 0.5 Phosphate + 0.005 PPi + 0.005 GTP + 0.005 GDP => Cofactor Pool | cytosol | - | - | -
rxn34879_c: diacylglycerol kinase (n-C16:0) | 1,2-Diacyl-sn-glycerol dihexadecanoyl + ATP <=> 1,2-dihexadecanoyl-sn-glycerol 3-phosphate + ADP | cytosol | 2.7.1.107 | - | -
rxn08202_c: CDP-Diacylglycerol pyrophostatase (n-C16:0) | CDP-1,2-dihexadecanoylglycerol + H2O <=> CMP + H+ + 1,2-dihexadecanoyl-sn-glycerol 3-phosphate | cytosol | 3.6.1.26 | - | -
rxn09147_c: Phospholipase A2 (phosphatidate, n-C16:0) (periplasm) | H2O + 1,2-dihexadecanoyl-sn-glycerol 3-phosphate <=> H+ + Palmitate + 1-hexadecanoyl-sn-glycerol 3-phosphate | cytosol | 3.1.1.4 | - | -
rxn08799_c: Lysophospholipase L1 (2-acylglycerophosphotidate, n-C16:0) (periplasm) | 1-hexadecanoyl-sn-glycerol 3-phosphate + H2O <=> Palmitate + 2 H+ + Glycerol-3-phosphate | cytosol | 3.1.1.5 | - | -
rxn09111_c: Phosphatidylglycerol synthase (n-C16:0) | CDP-1,2-dihexadecanoylglycerol + Glycerol-3-phosphate <=> Phosphatidylglycerophosphate dihexadecanoyl + CMP | cytosol | 2.7.8.5 | - | -
lipid_rxn: Lipid composition | 0.005 Phosphatidylglycerophosphate ditetradecanoyl + 0.005 Phosphatidylglycerophosphate dihexadecanoyl + 0.005 Phosphatidylglycerol dioctadecanoyl + 0.005 Diglucosyl-1,2 dipalmitoylglycerol + 0.005 Diglucosyl-1,2 dimyristoylglycerol + 0.005 Monoglucosyl-1,2 dipalmitoylglycerol + 0.005 Monoglucosyl-1,2 dimyristoylglycerol => Lipid | cytosol | - | - | -
rxn08818_c: Lysophospholipase L2 (2-acylglycerophosphotidate, n-C14:0) | H2O + 2-tetradecanoyl-sn-glycerol 3-phosphate <=> 2 H+ + Glycerol-3-phosphate + Myristic acid | cytosol | 3.1.1.5 | - | -
rxn08801_c: Lysophospholipase L1 (2-acylglycerophosphotidate, n-C18:0) (periplasm) | H2O + 1-octadecanoyl-sn-glycerol 3-phosphate <=> H+ + Glycerol-3-phosphate + ocdca | cytosol | 3.1.1.5 | - | -
rxn09109_c: Phosphatidylglycerol synthase (n-C14:0) | Glycerol-3-phosphate + CDP-1,2-ditetradecanoylglycerol <=> CMP + Phosphatidylglycerophosphate ditetradecanoyl | cytosol | 2.7.8.5 | - | -
rxn09149_c: Phospholipase A2 (phosphatidate, n-C18:0) (periplasm) | H2O + 1,2-dioctadecanoyl-sn-glycerol 3-phosphate <=> ocdca + 1-octadecanoyl-sn-glycerol 3-phosphate + 2 H+ | cytosol | 3.1.1.4 | - | -
rxn09124_c: Phospholipase A1 (phosphatidate, n-C14:0) (periplasm) | H2O + 1,2-ditetradecanoyl-sn-glycerol 3-phosphate <=> 2-tetradecanoyl-sn-glycerol 3-phosphate + H+ + Myristic acid | cytosol | 3.1.1.32 | - | -
rxn10106_c: Fatty acid oxidation (octadecanoate) | 8 NADH + PPi + AMP + 9 Acetyl-CoA + 9 H+ + 8 FADH2 => 8 H2O + ATP + 8 NAD + 9 CoA + 8 FAD + ocdca | cytosol | - | - | -
dna_rxn: DNA replication | dATP + 0.5 dCTP + TTP + 0.5 dGTP + 4 ATP + H2O => DNA replication + 4 ADP + 4 Phosphate + PPi | cytosol | - | - | -
rxn10281_c: myristoyl-UDP-glucosyltransferase (monoglucosyl) | 1,2-Diacyl-sn-glycerol ditetradecanoyl + UDP-glucose <=> UDP + Monoglucosyl-1,2 dimyristoylglycerol | cytosol | - | - | -
rxn10272_c: myristoyl-UDP-glucosyltransferase (diglucosyl) | Monoglucosyl-1,2 dimyristoylglycerol + UDP-glucose <=> Diglucosyl-1,2 dimyristoylglycerol + UDP | cytosol | - | - | -
rxn08295_c: diacylglycerol kinase (n-C14:0) | ATP + 1,2-Diacyl-sn-glycerol ditetradecanoyl <=> 1,2-ditetradecanoyl-sn-glycerol 3-phosphate + ADP | cytosol | 2.7.1.107 | - | -
rxn08200_c: CDP-Diacylglycerol pyrophostatase (n-C14:0) | CDP-1,2-ditetradecanoylglycerol + H2O <=> CMP + H+ + 1,2-ditetradecanoyl-sn-glycerol 3-phosphate | cytosol | 3.6.1.26 | - | -
rna_rxn: RNA transcription | 0.5 CTP + 0.5 UTP + 2 ATP + 0.5 GTP + H2O => RNA transcription + 2 ADP + 2 Phosphate + PPi | cytosol | - | - | -
rxn18910_c: Sodium Pump | 2 K+ [extracellular] + H2O [extracellular] + ATP [cytosol] + 3 Na+ [extracellular] <=> ADP [cytosol] + Phosphate [cytosol] + H+ [cytosol] + 2 K+ [cytosol] + 3 Na+ [cytosol] | several | 3.6.3.9, 7.2.2.l | - | -
rxn10105_c: Fatty acid oxidation (tetradecanoate) | 6 NADH + PPi + AMP + 7 Acetyl-CoA + 7 H+ + 6 FADH2 => Myristic acid + 6 H2O + ATP + 6 NAD + 7 CoA + 6 FAD | cytosol | - | - | -
rxn10104_c: Fatty acid oxidation (n-C16:0) | 7 NADH + PPi + AMP + 8 Acetyl-CoA + 8 H+ + 7 FADH2 => 7 H2O + ATP + 7 NAD + 8 CoA + 7 FAD + Palmitate | cytosol | - | - | -
rxn10280_c: palmitoyl-UDP-glucosyltransferase (monoglucosyl) | UDP-glucose + 1,2-Diacyl-sn-glycerol dihexadecanoyl <=> UDP + Monoglucosyl-1,2 dipalmitoylglycerol | cytosol | - | - | -
rxn10271_c: palmitoyl-UDP-glucosyltransferase (diglucosyl) | Monoglucosyl-1,2 dipalmitoylglycerol + UDP-glucose <=> Diglucosyl-1,2 dipalmitoylglycerol + UDP | cytosol | - | - | -
rxn34708_c: biotin carboxylase | H2CO3 + Holo-[carboxylase] + ATP <=> Carboxybiotin-carboxyl-carrier protein + ADP + Phosphate + H+ | cytosol | 6.3.4.14 | cje:Cj1290c | -
rxn34705_c: Acetyl-Coa Carboxylase (Biotin-Dependent) | Acetyl-CoA + Carboxybiotin-carboxyl-carrier protein <=> Malonyl-CoA + Holo-[carboxylase] | cytosol | 6.4.1.2 | cje:Cj0127c or cje:Cj0443 | -
rxn08224_c: cardiolipin hydrolase (periplasm, n-C18:0) | cardiolipin tetraoctadecanoyl + H2O <=> 1,2-dioctadecanoyl-sn-glycerol 3-phosphate + Phosphatidylglycerol dioctadecanoyl | cytosol | - | - | -
rxn08231_c: cardiolipin synthase (periplasmic, n-C18:0) | 2 Phosphatidylglycerol dioctadecanoyl <=> Glycerol + cardiolipin tetraoctadecanoyl | cytosol | - | - | -